# Metabolic pathways - Cutibacterium granulosum (part 2 of 5)
KEGG pathway cgrn01100
Organism: Cutibacterium granulosum (Prokaryotes > Bacteria > Actinomycetota > Cutibacterium)
The steps and any description are KEGG's general ones. This genome's genes are matched to them by orthology.

[Proline biosynthesis, glutamate => proline (module M00015, complete in this genome)]
3. L-Glutamate 5-semialdehyde <=> (S)-1-Pyrroline-5-carboxylate. L-Glutamate 5-semialdehyde <=> (S)-1-Pyrroline-5-carboxylate + H2O (R03314). Non-enzymatic.
4. (S)-1-Pyrroline-5-carboxylate <=> L-Proline. L-Proline + NADP+ <=> (S)-1-Pyrroline-5-carboxylate + NADPH + H+ (R01251, EC 1.5.1.2). Catalysed by pyrroline-5-carboxylate reductase: proC (4412665_00190).

[Arginine biosynthesis, ornithine => arginine (module M00844, complete in this genome)]
1. Carbamoyl phosphate + L-Ornithine <=> L-Citrulline. Carbamoyl phosphate + L-Ornithine <=> Orthophosphate + L-Citrulline (R01398, EC 2.1.3.3). Catalysed by ornithine carbamoyltransferase: arcB (4412665_01284).
2. L-Citrulline + L-Aspartate <=> N-(L-Arginino)succinate. ATP + L-Citrulline + L-Aspartate <=> AMP + Diphosphate + N-(L-Arginino)succinate (R01954, EC 6.3.4.5). Catalysed by argininosuccinate synthase: argG (4412665_00313).
3. N-(L-Arginino)succinate <=> L-Arginine + Fumarate. N-(L-Arginino)succinate <=> Fumarate + L-Arginine (R01086, EC 4.3.2.1). Catalysed by argininosuccinate lyase: argH (4412665_01476).

[GDP-Man biosynthesis, Fru-6P => GDP-Man (module M01000, complete in this genome)]
1. D-Fructose 6-phosphate <=> D-Mannose 6-phosphate. D-Mannose 6-phosphate <=> D-Fructose 6-phosphate (R00772, EC 5.3.1.8). Catalysed by mannose-6-phosphate isomerase: manA_1 (4412665_00425), manA_2 (4412665_00808).
2. D-Mannose 6-phosphate <=> D-Mannose 1-phosphate (R01818, EC 5.4.2.8). Catalysed by phosphomannomutase: 4412665_01724.
3. D-Mannose 1-phosphate <=> GDP-mannose. GTP + D-Mannose 1-phosphate <=> Diphosphate + GDP-mannose (R00885, EC 2.7.7.13). Catalysed by mannose-1-phosphate guanylyltransferase: rfbM (4412665_01703).

[Cysteine biosynthesis, serine => cysteine (module M00021, complete in this genome)]
1. L-Serine <=> O-Acetyl-L-serine. L-Serine + Acetyl-CoA <=> O-Acetyl-L-serine + CoA (R00586, EC 2.3.1.30). Catalysed by serine O-acetyltransferase: cysE (4412665_01834).
2. O-Acetyl-L-serine + Hydrogen sulfide <=> L-Cysteine. O-Acetyl-L-serine + Hydrogen sulfide <=> L-Cysteine + Acetate (R00897, EC 2.5.1.47). Catalysed by cysteine synthase: cysK1 (4412665_00431).

[Glycogen degradation, glycogen => glucose-6P (module M00855, complete in this genome)]
1. Starch <=> D-Glucose 1-phosphate. Starch + Orthophosphate <=> Amylose + D-Glucose 1-phosphate (R02111, EC 2.4.1.1). Catalysed by glycogen phosphorylase: malP (4412665_00303); 4-alpha-glucanotransferase: malQ (4412665_01693); glycogen debranching enzyme: glgX (4412665_01374).
2. D-Glucose 1-phosphate <=> D-Glucose 6-phosphate (R08639, EC 5.4.2.2). Catalysed by phosphoglucomutase: pgm.

[Tetrahydrofolate biosynthesis, GTP => THF (module M00126, partly present)]
1. GTP <=> Formamidopyrimidine nucleoside triphosphate. GTP + H2O <=> Formamidopyrimidine nucleoside triphosphate (R00428, EC 3.5.4.16). Catalysed by GTP cyclohydrolase IA: folE (4412665_00225).
2. Formamidopyrimidine nucleoside triphosphate <=> 2,5-Diaminopyrimidine nucleoside triphosphate. Formamidopyrimidine nucleoside triphosphate + H2O <=> 2,5-Diaminopyrimidine nucleoside triphosphate + Formate (R05046, EC 3.5.4.16). Catalysed by GTP cyclohydrolase IA: folE.
3. 2,5-Diaminopyrimidine nucleoside triphosphate <=> 2,5-Diamino-6-(5'-triphosphoryl-3',4'-trihydroxy-2'-oxopentyl)-amino-4-oxopyrimidine (R05048, EC 3.5.4.16). Catalysed by GTP cyclohydrolase IA: folE.
4. 2,5-Diamino-6-(5'-triphosphoryl-3',4'-trihydroxy-2'-oxopentyl)-amino-4-oxopyrimidine <=> 7,8-Dihydroneopterin 3'-triphosphate. 7,8-Dihydroneopterin 3'-triphosphate + H2O <=> 2,5-Diamino-6-(5'-triphosphoryl-3',4'-trihydroxy-2'-oxopentyl)-amino-4-oxopyrimidine (R04639, EC 3.5.4.16). Catalysed by GTP cyclohydrolase IA: folE.
5. 7,8-Dihydroneopterin 3'-triphosphate <=> Dihydroneopterin phosphate. Reaction R04638. No gene is listed for this step.
6. Dihydroneopterin phosphate <=> 7,8-Dihydroneopterin. Reaction R04621. No gene is listed for this step.
7. 7,8-Dihydroneopterin <=> 6-(Hydroxymethyl)-7,8-dihydropterin. 7,8-Dihydroneopterin <=> Glycolaldehyde + 6-(Hydroxymethyl)-7,8-dihydropterin (R03504, EC 4.1.2.25). Catalysed by 7,8-dihydroneopterin aldolase/epimerase/oxygenase: folB (4412665_00219).
8. 6-(Hydroxymethyl)-7,8-dihydropterin <=> 6-Hydroxymethyl-7,8-dihydropterin diphosphate. ATP + 6-(Hydroxymethyl)-7,8-dihydropterin <=> AMP + 6-Hydroxymethyl-7,8-dihydropterin diphosphate (R03503, EC 2.7.6.3). Catalysed by 2-amino-4-hydroxy-6-hydroxymethyldihydropteridine diphosphokinase: folK (4412665_00218).
9. From the product of step 7: 6-(Hydroxymethyl)-7,8-dihydropterin <=> Dihydropteroate. 6-(Hydroxymethyl)-7,8-dihydropterin + 4-Aminobenzoate <=> Dihydropteroate + H2O (R03066, EC 2.5.1.15). Catalysed by dihydropteroate synthase: folP1 (4412665_00221).
10. From the product of step 8: 6-Hydroxymethyl-7,8-dihydropterin diphosphate <=> Dihydropteroate. 6-Hydroxymethyl-7,8-dihydropterin diphosphate + 4-Aminobenzoate <=> Diphosphate + Dihydropteroate (R03067, EC 2.5.1.15). Catalysed by dihydropteroate synthase: folP1.
11. Dihydropteroate <=> Dihydrofolate. ATP + Dihydropteroate + L-Glutamate <=> ADP + Orthophosphate + Dihydrofolate (R02237, EC 6.3.2.12, 6.3.2.17). Catalysed by dihydrofolate synthase / folylpolyglutamate synthase: fgs (4412665_01739).
12. Dihydrofolate <=> Tetrahydrofolate. Tetrahydrofolate + NAD+ <=> Dihydrofolate + NADH + H+ (R00936, EC 1.5.1.3). Catalysed by dihydrofolate reductase: dhfrIII (4412665_01681). Alternatively: Tetrahydrofolate + NADP+ <=> Dihydrofolate + NADPH + H+ (R00939, EC 1.5.1.3). Catalysed by dihydrofolate reductase: dhfrIII.

[Cobalamin biosynthesis, anaerobic, uroporphyrinogen III => sirohydrochlorin => cobyrinate a,c-diamide (module M00924, partly present)]
1. Uroporphyrinogen III <=> Precorrin 2. 2 S-Adenosyl-L-methionine + Uroporphyrinogen III <=> 2 S-Adenosyl-L-homocysteine + Precorrin 2 (R03194, EC 2.1.1.107). Catalysed by uroporphyrin-III C-methyltransferase: cysG (4412665_00797); uroporphyrinogen III methyltransferase / synthase: cobA (4412665_00188).
2. Precorrin 2 <=> Sirohydrochlorin. Reaction R03947. No gene is listed for this step.
3. Sirohydrochlorin <=> Cobalt-sirohydrochlorin. Sirohydrochlorin + Cobalt ion <=> Cobalt-sirohydrochlorin + 2 H+ (R05807, EC 4.99.1.3). Catalysed by sirohydrochlorin cobaltochelatase: cbiX (4412665_00757).
4. Cobalt-sirohydrochlorin <=> Cobalt-factor III. Cobalt-sirohydrochlorin + S-Adenosyl-L-methionine <=> Cobalt-factor III + S-Adenosyl-L-homocysteine (R05808, EC 2.1.1.151). Catalysed by precorrin-2/cobalt-factor-2 C20-methyltransferase: cobI (4412665_00754).
5. Cobalt-factor III <=> Cobalt-precorrin 4. S-Adenosyl-L-methionine + Cobalt-factor III + Reduced acceptor <=> S-Adenosyl-L-homocysteine + Cobalt-precorrin 4 + Acceptor (R11580, EC 2.1.1.272). Catalysed by cobalt-precorrin 5A hydrolase / cobalt-factor III methyltransferase / precorrin-3B C17-methyltransferase: cbiH (4412665_00756).
6. Cobalt-precorrin 4 <=> Cobalt-precorrin 5A. Cobalt-precorrin 4 + S-Adenosyl-L-methionine <=> Cobalt-precorrin 5A + S-Adenosyl-L-homocysteine (R05810, EC 2.1.1.271). Catalysed by precorrin-4/cobalt-precorrin-4 C11-methyltransferase: cbiF (4412665_00755).
7. Cobalt-precorrin 5A <=> Cobalt-precorrin 5B. Cobalt-precorrin 5A + H2O <=> Cobalt-precorrin 5B + Acetaldehyde (R07772, EC 3.7.1.12). Catalysed by cobalt-precorrin 5A hydrolase / cobalt-factor III methyltransferase / precorrin-3B C17-methyltransferase: cbiH.
8. Cobalt-precorrin 5B <=> Cobalt-precorrin 6. Reaction R07773. No gene is listed for this step.
9. Cobalt-precorrin 6 <=> Cobalt-dihydro-precorrin 6. Cobalt-precorrin 6 + NADH + H+ <=> Cobalt-dihydro-precorrin 6 + NAD+ (R05812, EC 1.3.1.106). Catalysed by precorrin-6A/cobalt-precorrin-6A reductase: cobK (4412665_00798).
10. Cobalt-dihydro-precorrin 6 <=> Cobalt-precorrin 7. Cobalt-dihydro-precorrin 6 + S-Adenosyl-L-methionine <=> Cobalt-precorrin 7 + S-Adenosyl-L-homocysteine + CO2 (R07774, EC 2.1.1.196). Catalysed by precorrin-6B C5,15-methyltransferase / cobalt-precorrin-6B C5,C15-methyltransferase: cobL_1 (4412665_00769).
11. Cobalt-precorrin 7 <=> Cobalt-precorrin 8. Cobalt-precorrin 7 + S-Adenosyl-L-methionine <=> Cobalt-precorrin 8 + S-Adenosyl-L-homocysteine (R07775, EC 2.1.1.289). Catalysed by precorrin-6B C5,15-methyltransferase / cobalt-precorrin-6B C5,C15-methyltransferase: cobL_1.
12. Cobalt-precorrin 8 <=> Cobyrinate (R05814, EC 5.4.99.60). Catalysed by precorrin-8X/cobalt-precorrin-8 methylmutase: cobH (4412665_00764).
13. Cobyrinate <=> Cob(II)yrinate a,c diamide. Cobyrinate + 2 L-Glutamine + 2 ATP + 2 H2O <=> Cob(II)yrinate a,c diamide + 2 L-Glutamate + 2 ADP + 2 Orthophosphate (R05815, EC 6.3.5.11). Catalysed by cobyrinic acid a,c-diamide synthase: cobB (4412665_00796).

[Cobalamin biosynthesis, aerobic, uroporphyrinogen III => precorrin 2 => cobyrinate a,c-diamide (module M00925, partly present)]
1. Uroporphyrinogen III <=> Precorrin 2. Reaction R03194 (cysG, cobA), as in step 1 of module M00924.
2. Precorrin 2 <=> Precorrin 3A. S-Adenosyl-L-methionine + Precorrin 2 <=> S-Adenosyl-L-homocysteine + Precorrin 3A + H+ (R03948, EC 2.1.1.130). Catalysed by precorrin-2/cobalt-factor-2 C20-methyltransferase: cobI.
3. Precorrin 3A <=> Precorrin 3B. Reaction R05217. No gene is listed for this step.
4. Precorrin 3B <=> Precorrin 4. S-Adenosyl-L-methionine + Precorrin 3B <=> S-Adenosyl-L-homocysteine + Precorrin 4 (R05180, EC 2.1.1.131). Catalysed by cobalt-precorrin 5A hydrolase / cobalt-factor III methyltransferase / precorrin-3B C17-methyltransferase: cbiH.
5. Precorrin 4 <=> Precorrin 5. S-Adenosyl-L-methionine + Precorrin 4 <=> S-Adenosyl-L-homocysteine + Precorrin 5 (R05181, EC 2.1.1.133). Catalysed by precorrin-4/cobalt-precorrin-4 C11-methyltransferase: cbiF.
6. Precorrin 5 <=> Precorrin 6X. Precorrin 6X + Acetate + S-Adenosyl-L-homocysteine <=> Precorrin 5 + S-Adenosyl-L-methionine + H2O (R05219, EC 2.1.1.152). Catalysed by precorrin-6A synthase: cbiL (4412665_00095).
7. Precorrin 6X <=> Precorrin 6Y. Precorrin 6Y + NADP+ <=> Precorrin 6X + NADPH + H+ (R05150, EC 1.3.1.54). Catalysed by precorrin-6A/cobalt-precorrin-6A reductase: cobK.
8. Precorrin 6Y <=> Precorrin 8X. 2 S-Adenosyl-L-methionine + Precorrin 6Y <=> 2 S-Adenosyl-L-homocysteine + Precorrin 8X + CO2 (R05149, EC 2.1.1.132). Catalysed by precorrin-6B C5,15-methyltransferase / cobalt-precorrin-6B C5,C15-methyltransferase: cobL_1.
9. Precorrin 8X <=> Hydrogenobyrinate (R05177, EC 5.4.99.61). Catalysed by precorrin-8X/cobalt-precorrin-8 methylmutase: cobH.
10. Hydrogenobyrinate <=> Hydrogenobyrinate a,c diamide. Hydrogenobyrinate + 2 L-Glutamine + 2 ATP + 2 H2O <=> Hydrogenobyrinate a,c diamide + 2 Orthophosphate + 2 L-Glutamate + 2 ADP (R05224, EC 6.3.5.9). Catalysed by cobyrinic acid a,c-diamide synthase: cobB.
11. Hydrogenobyrinate a,c diamide <=> Cob(II)yrinate a,c diamide. Hydrogenobyrinate a,c diamide + Cobalt ion + ATP + H2O <=> Cob(II)yrinate a,c diamide + Orthophosphate + ADP + H+ (R05227, EC 6.6.1.2). Catalysed by cobaltochelatase CobN: cobN (4412665_00463).

[Pentose phosphate pathway (Pentose phosphate cycle) (module M00004, partly present)]
1. beta-D-Glucose 6-phosphate <=> D-Glucono-1,5-lactone 6-phosphate. Reaction R02736 or R10907. No gene is listed for this step.
2. D-Glucono-1,5-lactone 6-phosphate <=> 6-Phospho-D-gluconate. D-Glucono-1,5-lactone 6-phosphate + H2O <=> 6-Phospho-D-gluconate (R02035, EC 3.1.1.31). Catalysed by 6-phosphogluconolactonase: pgl (4412665_01067); 6-phosphogluconolactonase: 4412665_01091.
3. 6-Phospho-D-gluconate <=> D-Ribulose 5-phosphate. 6-Phospho-D-gluconate + NADP+ <=> D-Ribulose 5-phosphate + CO2 + NADPH + H+ (R01528, EC 1.1.1.44). Catalysed by 6-phosphogluconate dehydrogenase: gnd (4412665_00980). Alternatively: 6-Phospho-D-gluconate + NAD+ <=> D-Ribulose 5-phosphate + CO2 + NADH + H+ (R10221, EC 1.1.1.343). Catalysed by 6-phosphogluconate dehydrogenase: gnd.
4. D-Ribulose 5-phosphate <=> D-Xylulose 5-phosphate (R01529, EC 5.1.3.1). Catalysed by ribulose-phosphate 3-epimerase: rpe (4412665_01311).
5. From the product of step 3: D-Ribulose 5-phosphate <=> D-Ribose 5-phosphate. D-Ribose 5-phosphate <=> D-Ribulose 5-phosphate (R01056, EC 5.3.1.6). Catalysed by ribose 5-phosphate isomerase B: rpiB (4412665_01629).
6. D-Ribose 5-phosphate + D-Xylulose 5-phosphate <=> Sedoheptulose 7-phosphate + D-Glyceraldehyde 3-phosphate. Sedoheptulose 7-phosphate + D-Glyceraldehyde 3-phosphate <=> D-Ribose 5-phosphate + D-Xylulose 5-phosphate (R01641, EC 2.2.1.1). Catalysed by transketolase: tkt (4412665_00928).
7. Sedoheptulose 7-phosphate + D-Glyceraldehyde 3-phosphate <=> D-Erythrose 4-phosphate + D-Fructose 6-phosphate. Reaction R08575. No gene is listed for this step.
8. D-Erythrose 4-phosphate + D-Xylulose 5-phosphate <=> D-Fructose 6-phosphate + D-Glyceraldehyde 3-phosphate. D-Fructose 6-phosphate + D-Glyceraldehyde 3-phosphate <=> D-Erythrose 4-phosphate + D-Xylulose 5-phosphate (R01067, EC 2.2.1.1). Catalysed by transketolase: tkt.
9. D-Fructose 6-phosphate <=> alpha-D-Glucose 6-phosphate. Reaction R13199 (pgi), as in step 2 of module M00001.
10. alpha-D-Glucose 6-phosphate <=> beta-D-Glucose 6-phosphate (R02739, EC 5.3.1.9). Catalysed by glucose-6-phosphate isomerase: pgi.

[Lysine biosynthesis, succinyl-DAP pathway, aspartate => lysine (module M00016, partly present)]
1. L-Aspartate <=> 4-Phospho-L-aspartate. Reaction R00480 (lysC), as in step 1 of module M00018.
2. 4-Phospho-L-aspartate <=> L-Aspartate 4-semialdehyde. Reaction R02291 (asd), as in step 2 of module M00018.
3. L-Aspartate 4-semialdehyde <=> (2S,4S)-4-Hydroxy-2,3,4,5-tetrahydrodipicolinate. L-Aspartate 4-semialdehyde + Pyruvate <=> (2S,4S)-4-Hydroxy-2,3,4,5-tetrahydrodipicolinate + H2O (R10147, EC 4.3.3.7). Catalysed by 4-hydroxy-tetrahydrodipicolinate synthase: dapA (4412665_00942).
4. (2S,4S)-4-Hydroxy-2,3,4,5-tetrahydrodipicolinate <=> 2,3,4,5-Tetrahydrodipicolinate. 2,3,4,5-Tetrahydrodipicolinate + NAD+ + H2O <=> (2S,4S)-4-Hydroxy-2,3,4,5-tetrahydrodipicolinate + NADH + H+ (R04198, EC 1.17.1.8). Catalysed by 4-hydroxy-tetrahydrodipicolinate reductase: dapB (4412665_01576). Alternatively: 2,3,4,5-Tetrahydrodipicolinate + NADP+ + H2O <=> (2S,4S)-4-Hydroxy-2,3,4,5-tetrahydrodipicolinate + NADPH + H+ (R04199, EC 1.17.1.8). Catalysed by 4-hydroxy-tetrahydrodipicolinate reductase: dapB.
5. 2,3,4,5-Tetrahydrodipicolinate <=> N-Succinyl-2-L-amino-6-oxoheptanedioate. Succinyl-CoA + 2,3,4,5-Tetrahydrodipicolinate + H2O <=> CoA + N-Succinyl-2-L-amino-6-oxoheptanedioate (R04365, EC 2.3.1.117). Catalysed by 2,3,4,5-tetrahydropyridine-2,6-dicarboxylate N-succinyltransferase: dapD (4412665_00935).
6. N-Succinyl-2-L-amino-6-oxoheptanedioate <=> N-Succinyl-LL-2,6-diaminoheptanedioate. Reaction R04475. No gene is listed for this step.
7. N-Succinyl-LL-2,6-diaminoheptanedioate <=> LL-2,6-Diaminoheptanedioate. N-Succinyl-LL-2,6-diaminoheptanedioate + H2O <=> Succinate + LL-2,6-Diaminoheptanedioate (R02734, EC 3.5.1.18). Catalysed by succinyl-diaminopimelate desuccinylase: dapE_2 (4412665_00936).
8. LL-2,6-Diaminoheptanedioate <=> meso-2,6-Diaminoheptanedioate (R02735, EC 5.1.1.7). Catalysed by diaminopimelate epimerase: dapF (4412665_01213).
9. meso-2,6-Diaminoheptanedioate <=> L-Lysine. meso-2,6-Diaminoheptanedioate <=> L-Lysine + CO2 (R00451, EC 4.1.1.20). Catalysed by diaminopimelate decarboxylase: lysA (4412665_01413).

[Cobalamin biosynthesis, cobyrinate a,c-diamide => cobalamin (module M00122, partly present)]
1. Cob(II)yrinate a,c diamide <=> Adenosyl cobyrinate a,c diamide. 2 ATP + 2 Cob(II)yrinate a,c diamide + [Reduced NADPH---hemoprotein reductase] <=> 2 Triphosphate + 2 Adenosyl cobyrinate a,c diamide + [Oxidized NADPH---hemoprotein reductase] (R12184, EC 2.5.1.17). Catalysed by cob(I)alamin adenosyltransferase: 4412665_01392; cob(I)alamin adenosyltransferase: btuR_1 (4412665_00770), btuR_2 (4412665_00795).
2. Adenosyl cobyrinate a,c diamide <=> Adenosyl cobyrinate hexaamide. Adenosyl cobyrinate a,c diamide + 4 L-Glutamine + 4 ATP + 4 H2O <=> Adenosyl cobyrinate hexaamide + 4 L-Glutamate + 4 Orthophosphate + 4 ADP (R05225, EC 6.3.5.10). Catalysed by adenosylcobyric acid synthase: cobQ_1 (4412665_00753).
3. Adenosyl cobyrinate hexaamide <=> Adenosyl cobinamide. ATP + Adenosyl cobyrinate hexaamide + (R)-1-Aminopropan-2-ol <=> ADP + Orthophosphate + Adenosyl cobinamide (R07302, EC 6.3.1.10). Catalysed by adenosylcobinamide-phosphate synthase: 4412665_00752.
4. Adenosyl cobinamide <=> Adenosyl cobinamide phosphate. Adenosyl cobinamide + ATP <=> Adenosyl cobinamide phosphate + ADP (R05221, EC 2.7.1.156). Catalysed by adenosylcobinamide kinase / adenosylcobinamide-phosphate guanylyltransferase: cobU (4412665_00800). Alternatively: Adenosyl cobinamide + GTP <=> Adenosyl cobinamide phosphate + GDP (R06558, EC 2.7.1.156). Catalysed by adenosylcobinamide kinase / adenosylcobinamide-phosphate guanylyltransferase: cobU.
- Alternative to steps 3-4: Adenosyl cobyrinate hexaamide <=> Adenosyl cobinamide phosphate. Adenosyl cobyrinate hexaamide + D-1-Aminopropan-2-ol O-phosphate + ATP <=> Adenosyl cobinamide phosphate + ADP + Orthophosphate (R06529, EC 6.3.1.10). Catalysed by adenosylcobinamide-phosphate synthase: 4412665_00752.
5. Adenosyl cobinamide phosphate <=> Adenosine-GDP-cobinamide. Adenosyl cobinamide phosphate + GTP <=> Adenosine-GDP-cobinamide + Diphosphate (R05222, EC 2.7.7.62). Catalysed by adenosylcobinamide kinase / adenosylcobinamide-phosphate guanylyltransferase: cobU.
6. New starting compound: Dimethylbenzimidazole <=> N1-(5-Phospho-alpha-D-ribosyl)-5,6-dimethylbenzimidazole. Nicotinate D-ribonucleotide + Dimethylbenzimidazole <=> Nicotinate + N1-(5-Phospho-alpha-D-ribosyl)-5,6-dimethylbenzimidazole + H+ (R04148, EC 2.4.2.21). Catalysed by nicotinate-nucleotide--dimethylbenzimidazole phosphoribosyltransferase: cobT (4412665_00799).
7. N1-(5-Phospho-alpha-D-ribosyl)-5,6-dimethylbenzimidazole <=> alpha-Ribazole. Reaction R04594. No gene is listed for this step.
8. Adenosine-GDP-cobinamide + alpha-Ribazole <=> Cobamide coenzyme. Cobamide coenzyme + GMP <=> Adenosine-GDP-cobinamide + alpha-Ribazole (R05223, EC 2.7.8.26). Catalysed by adenosylcobinamide-GDP ribazoletransferase: 4412665_00801.

[Riboflavin biosynthesis, plants and bacteria, GTP => riboflavin/FMN/FAD (module M00125, partly present)]
1. GTP <=> 2,5-Diamino-6-(5-phospho-D-ribosylamino)pyrimidin-4(3H)-one. GTP + 4 H2O <=> Formate + 2,5-Diamino-6-(5-phospho-D-ribosylamino)pyrimidin-4(3H)-one + 2 Orthophosphate (R00425, EC 3.5.4.25). Catalysed by 3,4-dihydroxy 2-butanone 4-phosphate synthase / GTP cyclohydrolase II: ribBA (4412665_01816).
2. 2,5-Diamino-6-(5-phospho-D-ribosylamino)pyrimidin-4(3H)-one <=> 5-Amino-6-(5'-phosphoribosylamino)uracil. 2,5-Diamino-6-(5-phospho-D-ribosylamino)pyrimidin-4(3H)-one + H2O <=> 5-Amino-6-(5'-phosphoribosylamino)uracil + Ammonia (R03459, EC 3.5.4.26). Catalysed by diaminohydroxyphosphoribosylaminopyrimidine deaminase / 5-amino-6-(5-phosphoribosylamino)uracil reductase: ribD (4412665_01818).
3. 5-Amino-6-(5'-phosphoribosylamino)uracil <=> 5-Amino-6-(5'-phospho-D-ribitylamino)uracil. 5-Amino-6-(5'-phospho-D-ribitylamino)uracil + NADP+ <=> 5-Amino-6-(5'-phosphoribosylamino)uracil + NADPH + H+ (R03458, EC 1.1.1.193). Catalysed by diaminohydroxyphosphoribosylaminopyrimidine deaminase / 5-amino-6-(5-phosphoribosylamino)uracil reductase: ribD.
4. 5-Amino-6-(5'-phospho-D-ribitylamino)uracil <=> 5-Amino-6-(1-D-ribitylamino)uracil. Reaction R07280. No gene is listed for this step.
5. New starting compound: D-Ribulose 5-phosphate <=> L-3,4-Dihydroxybutan-2-one 4-phosphate. D-Ribulose 5-phosphate <=> L-3,4-Dihydroxybutan-2-one 4-phosphate + Formate (R07281, EC 4.1.99.12). Catalysed by 3,4-dihydroxy 2-butanone 4-phosphate synthase / GTP cyclohydrolase II: ribBA.
6. 5-Amino-6-(1-D-ribitylamino)uracil + L-3,4-Dihydroxybutan-2-one 4-phosphate <=> 6,7-Dimethyl-8-(D-ribityl)lumazine. 5-Amino-6-(1-D-ribitylamino)uracil + L-3,4-Dihydroxybutan-2-one 4-phosphate <=> 6,7-Dimethyl-8-(D-ribityl)lumazine + 2 H2O + Orthophosphate (R04457, EC 2.5.1.78). Catalysed by 6,7-dimethyl-8-ribityllumazine synthase: ribH (4412665_01815).
7. 6,7-Dimethyl-8-(D-ribityl)lumazine <=> Riboflavin. 2 6,7-Dimethyl-8-(D-ribityl)lumazine <=> Riboflavin + 5-Amino-6-(1-D-ribitylamino)uracil (R00066, EC 2.5.1.9). Catalysed by riboflavin synthase: ribE (4412665_01817).
8. Riboflavin <=> FMN. ATP + Riboflavin <=> ADP + FMN (R00549, EC 2.7.1.26). Catalysed by riboflavin kinase / FMN adenylyltransferase: ribF (4412665_01580).
9. FMN <=> FAD. ATP + FMN <=> Diphosphate + FAD (R00161, EC 2.7.7.2). Catalysed by riboflavin kinase / FMN adenylyltransferase: ribF.

[Deoxyribonucleotide biosynthesis, ADP/GDP/CDP/UDP => dATP/dGTP/dCTP/dUTP (module M00053, partly present)]
1. ADP <=> dADP. dADP + Thioredoxin disulfide + H2O <=> Thioredoxin + ADP (R02017, EC 1.17.4.1). Catalysed by ribonucleoside-diphosphate reductase alpha chain: nrdE (4412665_01219).
2. dADP <=> dATP. ATP + dADP <=> ADP + dATP (R01137, EC 2.7.4.6). Catalysed by nucleoside-diphosphate kinase: ndkA.
3. New starting compound: GDP <=> dGDP. dGDP + Thioredoxin disulfide + H2O <=> GDP + Thioredoxin (R02019, EC 1.17.4.1). Catalysed by ribonucleoside-diphosphate reductase alpha chain: nrdE.
4. dGDP <=> dGTP. ATP + dGDP <=> ADP + dGTP (R01857, EC 2.7.4.6). Catalysed by nucleoside-diphosphate kinase: ndkA.
5. New starting compound: CDP <=> dCDP. dCDP + Thioredoxin disulfide + H2O <=> Thioredoxin + CDP (R02024, EC 1.17.4.1). Catalysed by ribonucleoside-diphosphate reductase alpha chain: nrdE.
6. dCDP <=> dCTP. ATP + dCDP <=> ADP + dCTP (R02326, EC 2.7.4.6). Catalysed by nucleoside-diphosphate kinase: ndkA.
7. New starting compound: UDP <=> dUDP. dUDP + Thioredoxin disulfide + H2O <=> Thioredoxin + UDP (R02018, EC 1.17.4.1). Catalysed by ribonucleoside-diphosphate reductase alpha chain: nrdE.
8. dUDP <=> dUTP. ATP + dUDP <=> ADP + dUTP (R02331, EC 2.7.4.6). Catalysed by nucleoside-diphosphate kinase: ndkA.

[Heme biosynthesis, plants and bacteria, glutamate => heme (module M00121, partly present)]
1. L-Glutamate <=> L-Glutamyl-tRNA(Glu). tRNA(Glu) + L-Glutamate + ATP <=> L-Glutamyl-tRNA(Glu) + Diphosphate + AMP (R05578, EC 6.1.1.17). Catalysed by glutamyl-tRNA synthetase: gltX (4412665_00046), gluQ (4412665_01504).
2. L-Glutamyl-tRNA(Glu) <=> (S)-4-Amino-5-oxopentanoate. L-Glutamyl-tRNA(Glu) + NADPH + H+ <=> (S)-4-Amino-5-oxopentanoate + tRNA(Glu) + NADP+ (R04109, EC 1.2.1.70). Catalysed by glutamyl-tRNA reductase: hemA (4412665_00199).
3. (S)-4-Amino-5-oxopentanoate <=> 5-Aminolevulinate. 5-Aminolevulinate <=> (S)-4-Amino-5-oxopentanoate (R02272, EC 5.4.3.8). Catalysed by glutamate-1-semialdehyde 2,1-aminomutase: hemL (4412665_00205).
4. 5-Aminolevulinate <=> Porphobilinogen. 2 5-Aminolevulinate <=> Porphobilinogen + 2 H2O (R00036, EC 4.2.1.24). Catalysed by porphobilinogen synthase: hemB (4412665_00204).
5. Porphobilinogen <=> Hydroxymethylbilane. 4 Porphobilinogen + H2O <=> Hydroxymethylbilane + 4 Ammonia (R00084, EC 2.5.1.61). Catalysed by hydroxymethylbilane synthase: hemC (4412665_00202).
6. Hydroxymethylbilane <=> Uroporphyrinogen III. Hydroxymethylbilane <=> Uroporphyrinogen III + H2O (R03165, EC 4.2.1.75). Catalysed by uroporphyrinogen-III synthase: 4412665_00203; uroporphyrinogen III methyltransferase / synthase: cobA.
7. Uroporphyrinogen III <=> Coproporphyrinogen III. Uroporphyrinogen III <=> Coproporphyrinogen III + 4 CO2 (R03197, EC 4.1.1.37). Catalysed by uroporphyrinogen decarboxylase: hemE (4412665_00200).
8. Coproporphyrinogen III <=> Protoporphyrinogen IX. Reaction R03220 or R06895. No gene is listed for this step.
9. Protoporphyrinogen IX <=> Protoporphyrin. Protoporphyrinogen IX + 3 Oxygen <=> Protoporphyrin + 3 Hydrogen peroxide (R03222, EC 1.3.3.4). Catalysed by protoporphyrinogen/coproporphyrinogen III oxidase: hemY (4412665_00330).
10. Protoporphyrin <=> Heme. Reaction R00310. No gene is listed for this step.

[C5 isoprenoid biosynthesis, non-mevalonate pathway (module M00096, partly present)]
1. D-Glyceraldehyde 3-phosphate + Pyruvate <=> 1-Deoxy-D-xylulose 5-phosphate. Pyruvate + D-Glyceraldehyde 3-phosphate <=> 1-Deoxy-D-xylulose 5-phosphate + CO2 (R05636, EC 2.2.1.7). Catalysed by 1-deoxy-D-xylulose-5-phosphate synthase: dxs (4412665_01245).
2. 1-Deoxy-D-xylulose 5-phosphate <=> 2-C-Methyl-D-erythritol 4-phosphate. 2-C-Methyl-D-erythritol 4-phosphate + NADP+ <=> 1-Deoxy-D-xylulose 5-phosphate + NADPH + H+ (R05688, EC 1.1.1.267). Catalysed by 1-deoxy-D-xylulose-5-phosphate reductoisomerase: dxr (4412665_01598).
3. 2-C-Methyl-D-erythritol 4-phosphate <=> 4-(Cytidine 5'-diphospho)-2-C-methyl-D-erythritol. 2-C-Methyl-D-erythritol 4-phosphate + CTP <=> 4-(Cytidine 5'-diphospho)-2-C-methyl-D-erythritol + Diphosphate (R05633, EC 2.7.7.60). Catalysed by 2-C-methyl-D-erythritol 4-phosphate cytidylyltransferase: ispD (4412665_00708).
4. 4-(Cytidine 5'-diphospho)-2-C-methyl-D-erythritol <=> 2-Phospho-4-(cytidine 5'-diphospho)-2-C-methyl-D-erythritol. 4-(Cytidine 5'-diphospho)-2-C-methyl-D-erythritol + ATP <=> 2-Phospho-4-(cytidine 5'-diphospho)-2-C-methyl-D-erythritol + ADP (R05634, EC 2.7.1.148). Catalysed by 4-diphosphocytidyl-2-C-methyl-D-erythritol kinase: ispE (4412665_00846).
5. 2-Phospho-4-(cytidine 5'-diphospho)-2-C-methyl-D-erythritol <=> 2-C-Methyl-D-erythritol 2,4-cyclodiphosphate. 2-Phospho-4-(cytidine 5'-diphospho)-2-C-methyl-D-erythritol <=> 2-C-Methyl-D-erythritol 2,4-cyclodiphosphate + CMP (R05637, EC 4.6.1.12). Catalysed by 2-C-methyl-D-erythritol 2,4-cyclodiphosphate synthase: ispF (4412665_00709).
6. 2-C-Methyl-D-erythritol 2,4-cyclodiphosphate <=> 1-Hydroxy-2-methyl-2-butenyl 4-diphosphate. 2-C-Methyl-D-erythritol 2,4-cyclodiphosphate + 2 Reduced ferredoxin <=> 1-Hydroxy-2-methyl-2-butenyl 4-diphosphate + H2O + 2 Oxidized ferredoxin (R08689, EC 1.17.7.1). Catalysed by (E)-4-hydroxy-3-methylbut-2-enyl-diphosphate synthase: ispG (4412665_01595). Alternatively: 1-Hydroxy-2-methyl-2-butenyl 4-diphosphate + H2O + Oxidized flavodoxin <=> 2-C-Methyl-D-erythritol 2,4-cyclodiphosphate + Reduced flavodoxin (R10859, EC 1.17.7.3). Catalysed by (E)-4-hydroxy-3-methylbut-2-enyl-diphosphate synthase: ispG.
7. 1-Hydroxy-2-methyl-2-butenyl 4-diphosphate <=> Isopentenyl diphosphate. 1-Hydroxy-2-methyl-2-butenyl 4-diphosphate + 2 Reduced ferredoxin + 2 H+ <=> Isopentenyl diphosphate + 2 Oxidized ferredoxin + H2O (R05884, EC 1.17.7.4). Catalysed by 4-hydroxy-3-methylbut-2-en-1-yl diphosphate reductase: ispH (4412665_00880).
8. Isopentenyl diphosphate <=> Dimethylallyl diphosphate. Reaction R01123. No gene is listed for this step.

[Valine/isoleucine biosynthesis, pyruvate => valine / 2-oxobutanoate => isoleucine (module M00019, partly present)]
1. Pyruvate <=> (S)-2-Acetolactate. Reaction R00226. No gene is listed for this step.
2. (S)-2-Acetolactate <=> 3-Hydroxy-3-methyl-2-oxobutanoic acid (R05071, EC 1.1.1.86). Catalysed by ketol-acid reductoisomerase: ilvC (4412665_01495).
3. 3-Hydroxy-3-methyl-2-oxobutanoic acid => (R)-2,3-Dihydroxy-3-methylbutanoate. (R)-2,3-Dihydroxy-3-methylbutanoate + NADP+ <=> 3-Hydroxy-3-methyl-2-oxobutanoic acid + NADPH + H+ (R04440, EC 1.1.1.86). Catalysed by ketol-acid reductoisomerase: ilvC.
- Alternative to steps 2-3: (S)-2-Acetolactate => (R)-2,3-Dihydroxy-3-methylbutanoate. (R)-2,3-Dihydroxy-3-methylbutanoate + NADP+ <=> (S)-2-Acetolactate + NADPH + H+ (R04439, EC 1.1.1.86). Catalysed by ketol-acid reductoisomerase: ilvC.
4. (R)-2,3-Dihydroxy-3-methylbutanoate <=> 3-Methyl-2-oxobutanoic acid. Reaction R04441. No gene is listed for this step.
5. 3-Methyl-2-oxobutanoic acid <=> L-Valine. L-Valine + 2-Oxoglutarate <=> 3-Methyl-2-oxobutanoic acid + L-Glutamate (R01214, EC 2.6.1.42). Catalysed by branched-chain amino acid aminotransferase: ilvE_2 (4412665_01494).
6. New starting compound: 2-Oxobutanoate <=> (S)-2-Aceto-2-hydroxybutanoate. Reaction R08648. No gene is listed for this step.
7. (S)-2-Aceto-2-hydroxybutanoate <=> (R)-3-Hydroxy-3-methyl-2-oxopentanoate (R05069, EC 1.1.1.86). Catalysed by ketol-acid reductoisomerase: ilvC.
8. (R)-3-Hydroxy-3-methyl-2-oxopentanoate => (R)-2,3-Dihydroxy-3-methylpentanoate. (R)-2,3-Dihydroxy-3-methylpentanoate + NADP+ <=> (R)-3-Hydroxy-3-methyl-2-oxopentanoate + NADPH + H+ (R05068, EC 1.1.1.86). Catalysed by ketol-acid reductoisomerase: ilvC.
9. (R)-2,3-Dihydroxy-3-methylpentanoate <=> (S)-3-Methyl-2-oxopentanoic acid. Reaction R05070. No gene is listed for this step.
10. (S)-3-Methyl-2-oxopentanoic acid <=> L-Isoleucine. L-Isoleucine + 2-Oxoglutarate <=> (S)-3-Methyl-2-oxopentanoic acid + L-Glutamate (R02199, EC 2.6.1.42). Catalysed by branched-chain amino acid aminotransferase: ilvE_2.

[De novo pyrimidine biosynthesis, glutamine (+ PRPP) => UMP (module M00051, partly present)]
1. L-Glutamine <=> Carbamoyl phosphate. 2 ATP + L-Glutamine + HCO3- + H2O <=> 2 ADP + Orthophosphate + L-Glutamate + Carbamoyl phosphate (R00575, EC 6.3.5.5). Catalysed by carbamoyl-phosphate synthase large subunit: carB (4412665_01191); carbamoyl-phosphate synthase small subunit: carA (4412665_01190).
2. Carbamoyl phosphate <=> N-Carbamoyl-L-aspartate. Carbamoyl phosphate + L-Aspartate <=> Orthophosphate + N-Carbamoyl-L-aspartate (R01397, EC 2.1.3.2). Catalysed by aspartate carbamoyltransferase catalytic subunit: pyrB (4412665_01188).
3. N-Carbamoyl-L-aspartate <=> (S)-Dihydroorotate. (S)-Dihydroorotate + H2O <=> N-Carbamoyl-L-aspartate (R01993, EC 3.5.2.3). Catalysed by dihydroorotase: pyrC (4412665_01189).
4. (S)-Dihydroorotate <=> Orotate. (S)-Dihydroorotate + Fumarate <=> Orotate + Succinate (R01867, EC 1.3.98.1). Catalysed by dihydroorotate dehydrogenase (fumarate): pyrD (4412665_00536). Alternatively: (S)-Dihydroorotate + NAD+ <=> Orotate + H+ + NADH (R01869, EC 1.3.1.14). Catalysed by dihydroorotate dehydrogenase electron transfer subunit: pyrK (4412665_01192); dihydroorotate dehydrogenase (NAD+) catalytic subunit: pyrDB (4412665_01193).
5. Orotate + 5-Phospho-alpha-D-ribose 1-diphosphate <=> Orotidine 5'-phosphate. Orotidine 5'-phosphate + Diphosphate <=> Orotate + 5-Phospho-alpha-D-ribose 1-diphosphate (R01870, EC 2.4.2.10). Catalysed by orotate phosphoribosyltransferase: pyrE (4412665_01195).
6. Orotidine 5'-phosphate <=> UMP. Orotidine 5'-phosphate <=> UMP + CO2 (R00965, EC 4.1.1.23). Catalysed by orotidine-5'-phosphate decarboxylase: pyrF (4412665_01194).

[Menaquinone biosynthesis, chorismate (+ polyprenyl-PP) => menaquinol (module M00116, partly present)]
1. Chorismate <=> Isochorismate (R01717, EC 5.4.4.2). Catalysed by menaquinone-specific isochorismate synthase: entC_1 (4412665_00112), entC_2 (4412665_01027).
